Pathway: Degradation of flavonoids - Colwellia sp. Arc7-635
KEGG pathway cov00946
Organism: Colwellia sp. Arc7-635 (Prokaryotes > Bacteria > other Gammaproteobacteria > Colwellia)
Projected from a reference pathway through KEGG orthologs, so not all of it need apply to this organism.
Class: Metabolism > Biosynthesis of other secondary metabolites

Reactions
  Daidzin => Daidzein. Daidzin + H2O <=> Daidzein + beta-D-Glucose (R13051, EC 3.2.1.21). Catalysed by beta-glucosidase: EKO29_13115; beta-glucosidase: EKO29_00255.
  Genistin => Genistein. Genistin + H2O <=> Genistein + beta-D-Glucose (R13052, EC 3.2.1.21). Catalysed by beta-glucosidase: EKO29_13115; beta-glucosidase: EKO29_00255.
  Isoquercitrin => Quercetin. Isoquercitrin + H2O <=> Quercetin + beta-D-Glucose (R13065, EC 3.2.1.21). Catalysed by beta-glucosidase: EKO29_13115; beta-glucosidase: EKO29_00255.
  Naringenin 7-O-beta-D-glucoside => Naringenin. Naringenin 7-O-beta-D-glucoside + H2O <=> Naringenin + beta-D-Glucose (R13081, EC 3.2.1.21). Catalysed by beta-glucosidase: EKO29_13115; beta-glucosidase: EKO29_00255.
